# Glycerolipid metabolism - Erythrobacter sp. BLCC-B19
KEGG pathway erq00561
Organism: Erythrobacter sp. BLCC-B19 (Prokaryotes > Bacteria > Alphaproteobacteria > Erythrobacter)
Projected from a reference pathway through KEGG orthologs, so not all of it need apply to this organism.
Only part of this genome's gene assignments is listed here.
Class: Metabolism > Lipid metabolism

## Reactions
* Glycerol => sn-Glycerol 3-phosphate. ATP + Glycerol <=> ADP + sn-Glycerol 3-phosphate (R00847, EC 2.7.1.30). Catalysed by glycerol kinase: glpK (PS060_02370).
* Acyl phosphate + sn-Glycerol 3-phosphate => 1-Acyl-sn-glycerol 3-phosphate. Acyl phosphate + sn-Glycerol 3-phosphate <=> 1-Acyl-sn-glycerol 3-phosphate + Orthophosphate (R12241, EC 2.3.1.275). Catalysed by acyl phosphate:glycerol-3-phosphate acyltransferase: plsY (PS060_15305).
* 1,2-Diacyl-sn-glycerol => 1,2-Diacyl-3-alpha-D-glucosyl-sn-glycerol. UDP-glucose + 1,2-Diacyl-sn-glycerol <=> UDP + 1,2-Diacyl-3-alpha-D-glucosyl-sn-glycerol (R10850, EC 2.4.1.337). Catalysed by 1,2-diacylglycerol 3-alpha-glucosyltransferase/glucuronosyltransferase: PS060_05855.
* Acyl-[acyl-carrier protein] => Acyl phosphate. Acyl-[acyl-carrier protein] + Orthophosphate <=> Acyl phosphate + Acyl-carrier protein (R12240, EC 2.3.1.274). Catalysed by phosphate acyltransferase: plsX (PS060_16470).
